Pathway: Streptomycin biosynthesis - Pseudomonas protegens Cab57
KEGG pathway ppro00521
Organism: Pseudomonas protegens Cab57 (Prokaryotes > Bacteria > other Gammaproteobacteria > Pseudomonas)
Genes are placed on KEGG's reference pathway by orthology. The organism may not use every step.
Class: Metabolism > Biosynthesis of other secondary metabolites

## dTDP-L-Rha biosynthesis, Glc-1P => dTDP-L-Rha (module M00793, complete in this genome)
(1) D-Glucose 1-phosphate => dTDP-glucose. dTTP + D-Glucose 1-phosphate <=> Diphosphate + dTDP-glucose (R02328, EC 2.7.7.24). Catalysed by glucose-1-phosphate thymidylyltransferase: rfbA1 (PPC_0317).
(2) dTDP-glucose => dTDP-4-oxo-6-deoxy-D-glucose. dTDP-glucose <=> dTDP-4-oxo-6-deoxy-D-glucose + H2O (R06513, EC 4.2.1.46). Catalysed by dTDP-glucose 4,6-dehydratase: rfbB (PPC_0318).
(3) dTDP-4-oxo-6-deoxy-D-glucose <=> dTDP-4-dehydro-beta-L-rhamnose (R06514, EC 5.1.3.13). Catalysed by dTDP-4-dehydrorhamnose 3,5-epimerase: PPC_0316.
(4) dTDP-4-dehydro-beta-L-rhamnose => dTDP-L-rhamnose. dTDP-L-rhamnose + NADP+ <=> dTDP-4-dehydro-beta-L-rhamnose + NADPH + H+ (R02777, EC 1.1.1.133). Catalysed by dTDP-4-dehydrorhamnose reductase: rfbD (PPC_0315), PPC_5487.

## Further reactions
* D-Glucose 1-phosphate <=> D-Glucose 6-phosphate (R08639, EC 5.4.2.2). Catalysed by phosphoglucomutase: PPC_3256; phosphomannomutase / phosphoglucomutase: PPC_6007.
* 1D-myo-Inositol 3-phosphate => myo-Inositol. 1D-myo-Inositol 3-phosphate + H2O <=> myo-Inositol + Orthophosphate (R01187, EC 3.1.3.25). Catalysed by myo-inositol-1(or 4)-monophosphatase: PPC_4979.
* myo-Inositol => 2,4,6/3,5-Pentahydroxycyclohexanone. myo-Inositol + NAD+ <=> 2,4,6/3,5-Pentahydroxycyclohexanone + NADH + H+ (R01183, EC 1.1.1.18). Catalysed by myo-inositol 2-dehydrogenase / D-chiro-inositol 1-dehydrogenase: iolG (PPC_2638).
* D-Glucose => D-Glucose 6-phosphate. ATP + D-Glucose <=> ADP + D-Glucose 6-phosphate (R00299, EC 2.7.1.2). Catalysed by glucokinase: glk (PPC_4723).

## Modules complete in this genome
* dTDP-L-Rha biosynthesis, Glc-1P => dTDP-L-Rha (M00793)
